Peptide metabolism in Escherichia coli TW09109
Subsystem of AGORA2 Escherichia coli TW09109, a genome-scale metabolic model of Escherichia coli TW09109, version 2.01. It holds 18 reactions and 9 genes.

reaction | equation | compartment | EC | gene rule | PMID
ALAASP1c: Hydrolysis of L-alanyl-L-aspartate | L-alanyl-L-aspartate + H2O <=> L-alanine + L-aspartate | cytosol | 3.4.11.23 | ECTW09109_RS23540 or ECTW09109_RS24935 or ECTW09109_RS09640 or ECTW09109_RS19070 or ECTW09109_RS23045 or (ECTW09109_RS0125830 or ECTW09109_RS20405) or ECTW09109_RS08775 or (ECTW09109_RS20405 or ECTW09109_RS0125830 or ECTW09109_RS24705) | -
ALAGLN1c: Hydrolysis of L-alanyl-L-glutamine | L-alanyl-L-glutamine + H2O <=> L-alanine + L-glutamine | cytosol | 3.4.11.23 | ECTW09109_RS23540 or ECTW09109_RS24935 or ECTW09109_RS09640 or ECTW09109_RS19070 or ECTW09109_RS23045 or (ECTW09109_RS0125830 or ECTW09109_RS20405) or ECTW09109_RS08775 or (ECTW09109_RS0125830 or ECTW09109_RS24705 or ECTW09109_RS20405) | -
ALAGLU1c: Hydrolysis of L-alanyl-L-glutamate | L-alanyl-L-glutamate + H2O <=> L-alanine + L-glutamate | cytosol | 3.4.11.23 | ECTW09109_RS23540 or ECTW09109_RS24935 or ECTW09109_RS09640 or ECTW09109_RS19070 or ECTW09109_RS23045 or (ECTW09109_RS0125830 or ECTW09109_RS20405) or ECTW09109_RS08775 or (ECTW09109_RS20405 or ECTW09109_RS24705 or ECTW09109_RS0125830) | -
ALAGLY1c: Hydrolysis of L-alanylglycine | L-alanylglycine + H2O <=> L-alanine + Glycine | cytosol | 3.4.11.23 | ECTW09109_RS23540 or ECTW09109_RS24935 or ECTW09109_RS09640 or ECTW09109_RS19070 or ECTW09109_RS23045 or (ECTW09109_RS0125830 or ECTW09109_RS20405) or ECTW09109_RS08775 or (ECTW09109_RS20405 or ECTW09109_RS24705 or ECTW09109_RS0125830) | -
ALAHIS1c: Hydrolysis of L-alanyl-L-histidine | L-alanyl-L-histidine + H2O <=> L-alanine + L-histidine | cytosol | 3.4.11.23 | ECTW09109_RS23540 or ECTW09109_RS24935 or ECTW09109_RS09640 or ECTW09109_RS19070 or ECTW09109_RS23045 or (ECTW09109_RS0125830 or ECTW09109_RS20405) or ECTW09109_RS08775 or (ECTW09109_RS20405 or ECTW09109_RS0125830 or ECTW09109_RS24705) | -
ALALEU1c: Hydrolysis of L-alanyl-L-leucine | L-alanyl-L-leucine + H2O <=> L-alanine + L-leucine | cytosol | 3.4.11.23 | ECTW09109_RS23540 or ECTW09109_RS24935 or ECTW09109_RS09640 or ECTW09109_RS19070 or ECTW09109_RS23045 or (ECTW09109_RS0125830 or ECTW09109_RS20405) or ECTW09109_RS08775 or (ECTW09109_RS24705 or ECTW09109_RS0125830 or ECTW09109_RS20405) | -
ALATHR1c: Hydrolysis of L-alanyl-L-threonine | L-alanyl-L-threonine + H2O <=> L-alanine + L-threonine | cytosol | 3.4.11.23 | ECTW09109_RS23540 or ECTW09109_RS24935 or ECTW09109_RS09640 or ECTW09109_RS19070 or ECTW09109_RS23045 or (ECTW09109_RS20405 or ECTW09109_RS0125830) or ECTW09109_RS08775 or (ECTW09109_RS24705 or ECTW09109_RS0125830 or ECTW09109_RS20405) | -
METALA1c: Hydrolysis of L-methionyl-L-alanine | H2O + L-methionyl-L-alanine <=> L-alanine + L-methionine | cytosol | 3.4.11.23 | ECTW09109_RS23540 or ECTW09109_RS24935 or ECTW09109_RS09640 or ECTW09109_RS19070 or ECTW09109_RS23045 or (ECTW09109_RS0125830 or ECTW09109_RS20405) or ECTW09109_RS08775 or (ECTW09109_RS24705 or ECTW09109_RS0125830 or ECTW09109_RS20405) | -
GLYMET1c: Hydrolysis of Glycyl-L-methionine | Glycyl-L-methionine + H2O <=> Glycine + L-methionine | cytosol | 3.4.11.23 | ECTW09109_RS23540 or ECTW09109_RS24935 or ECTW09109_RS09640 or ECTW09109_RS19070 or ECTW09109_RS23045 or (ECTW09109_RS20405 or ECTW09109_RS0125830) or ECTW09109_RS08775 or (ECTW09109_RS24705 or ECTW09109_RS0125830 or ECTW09109_RS20405) | -
GLYASN1c: Hydrolysis of Glycyl-L-asparagine | Glycyl-L-asparagine + H2O <=> L-asparagine + Glycine | cytosol | 3.4.11.23 | ECTW09109_RS23540 or ECTW09109_RS24935 or ECTW09109_RS09640 or ECTW09109_RS19070 or ECTW09109_RS23045 or (ECTW09109_RS20405 or ECTW09109_RS0125830) or ECTW09109_RS08775 or (ECTW09109_RS24705 or ECTW09109_RS0125830 or ECTW09109_RS20405) | -
GLYASP1c: Hydrolysis of Glycyl-L-aspartate | Glycyl-L-aspartate + H2O <=> L-aspartate + Glycine | cytosol | 3.4.11.23 | ECTW09109_RS23540 or ECTW09109_RS24935 or ECTW09109_RS09640 or ECTW09109_RS19070 or ECTW09109_RS23045 or (ECTW09109_RS20405 or ECTW09109_RS0125830) or ECTW09109_RS08775 or (ECTW09109_RS0125830 or ECTW09109_RS24705 or ECTW09109_RS20405) | -
GLYGLN1c: Hydrolysis of Glycyl-L-glutamine | Glycyl-L-glutamine + H2O <=> L-glutamine + Glycine | cytosol | 3.4.11.23 | ECTW09109_RS23540 or ECTW09109_RS24935 or ECTW09109_RS09640 or ECTW09109_RS19070 or ECTW09109_RS23045 or (ECTW09109_RS0125830 or ECTW09109_RS20405) or ECTW09109_RS08775 or (ECTW09109_RS0125830 or ECTW09109_RS24705 or ECTW09109_RS20405) | -
GLYGLU1c: Hydrolysis of Glycyl-L-glutamate | Glycyl-L-glutamate + H2O <=> L-glutamate + Glycine | cytosol | 3.4.11.23 | ECTW09109_RS23540 or ECTW09109_RS24935 or ECTW09109_RS09640 or ECTW09109_RS19070 or ECTW09109_RS23045 or (ECTW09109_RS0125830 or ECTW09109_RS20405) or ECTW09109_RS08775 or (ECTW09109_RS24705 or ECTW09109_RS0125830 or ECTW09109_RS20405) | -
GLYLEUHYDROc: Hydrolysis of Glycylleucine | Glycylleucine + H2O <=> Glycine + L-leucine | cytosol | 3.4.11.2 | ECTW09109_RS23540 or ECTW09109_RS24935 or ECTW09109_RS09640 or ECTW09109_RS19070 or ECTW09109_RS23045 or (ECTW09109_RS20405 or ECTW09109_RS0125830) or ECTW09109_RS08775 or (ECTW09109_RS20405 or ECTW09109_RS24705 or ECTW09109_RS0125830) | -
GLYPHEHYc: Hydrolysis of Glycylphenylalanine | Glycylphenylalanine + H2O <=> Glycine + L-phenylalanine | cytosol | 3.4.11.2 | ECTW09109_RS23540 or ECTW09109_RS24935 or ECTW09109_RS09640 or ECTW09109_RS19070 or ECTW09109_RS23045 or (ECTW09109_RS0125830 or ECTW09109_RS20405) or ECTW09109_RS08775 or (ECTW09109_RS0125830 or ECTW09109_RS24705 or ECTW09109_RS20405) | -
GLYPROPRO1c: Hydrolysis of Prolylglycine | Glycylproline + H2O <=> Glycine + L-proline | cytosol | 3.4.13.18 | ECTW09109_RS23540 or ECTW09109_RS24935 or ECTW09109_RS09640 or ECTW09109_RS19070 or ECTW09109_RS23045 or (ECTW09109_RS0125830 or ECTW09109_RS20405) or ECTW09109_RS08775 or (ECTW09109_RS0125830 or ECTW09109_RS24705 or ECTW09109_RS20405) | -
GLYTYR1c: Hydrolysis of Glycyl-L-tyrosine | Glycyl-L-tyrosine + H2O <=> Glycine + L-tyrosine | cytosol | 3.4.11.23 | ECTW09109_RS23540 or ECTW09109_RS24935 or ECTW09109_RS09640 or ECTW09109_RS19070 or ECTW09109_RS23045 or (ECTW09109_RS0125830 or ECTW09109_RS20405) or ECTW09109_RS08775 or (ECTW09109_RS20405 or ECTW09109_RS0125830 or ECTW09109_RS24705) | -
AMPTASEGC: Gly-Cys aminopeptidase | Gly-Cys + H2O => L-cysteine + Glycine | cytosol | - | ECTW09109_RS23540 or ECTW09109_RS24935 or ECTW09109_RS09640 or ECTW09109_RS19070 or ECTW09109_RS23045 or (ECTW09109_RS0125830 or ECTW09109_RS20405) or ECTW09109_RS08775 or (ECTW09109_RS24705 or ECTW09109_RS0125830 or ECTW09109_RS20405) | -